tetrapyrrole biosynthesis I (from glutamate) in an organism or community that the file does not name
Subsystem of NM10 (wtscott31/megasphaera-mjr8396c-gem), a genome-scale metabolic model of an organism or community that the file does not name. It holds 6 reactions and 5 genes.

1. 5-aminolevulinate hydro-lyase (adding 5-aminolevulinate and cyclizing; porphobilinogen-forming) (rxn00029_c0), EC 4.2.1.24
   2 5-Aminolevulinate -> H+ + 2 H2O + Porphobilinogen  (cytosol)
   Genes: APHY01000043_1_39
   KEGG R00036; MetaNetX MNXR103095

2. porphobilinogen:(4-[2-carboxyethyl]-3-[carboxymethyl]pyrrol-2-yl)methyltransferase (hydrolysing) (rxn00060_c0), EC 2.5.1.61
   H2O + 4 Porphobilinogen -> 4 NH3 + Hydroxymethylbilane  (cytosol)
   Genes: APHY01000043_1_37
   KEGG R00084; MetaNetX MNXR100658

3. Hydroxymethylbilane hydro-lyase(cyclizing) (rxn02264_c0), EC 4.2.1.75
   Hydroxymethylbilane <-> H2O + UroporphyrinogenIII  (cytosol)
   Genes: APHY01000043_1_38
   KEGG R03165; MetaNetX MNXR105139

4. (S)-4-Amino-5-oxopentanoate 4,5-aminomutase (rxn01629_c0), EC 5.4.3.8
   5-Aminolevulinate <-> L-Glutamate1-semialdehyde  (cytosol)
   Genes: APHY01000043_1_42
   KEGG R02272; MetaNetX MNXR99850

5. L-glutamate-semialdehyde: NADP+ oxidoreductase(L-glutamyl-tRNA(Glu)-forming) (rxn06591_c0), EC 1.2.1.70
   H+ + NADPH + L-Glutamyl-tRNA-Glu -> NADP + L-Glutamate1-semialdehyde + tRNA-Glu  (cytosol)
   Genes: APHY01000043_1_40
   KEGG R04109; MetaNetX MNXR100294

6. L-Glutamate:tRNA(Glu) ligase (AMP-forming) (rxn06937_c0), EC 6.1.1.17
   ATP + L-Glutamate + tRNA-Glu -> H+ + AMP + PPi + L-Glutamyl-tRNA-Glu  (cytosol)
   KEGG R05578; MetaNetX MNXR100295